Pseudomonas aeruginosa PAO1 SEED model (binfalse/BiVeS-SBML): Coenzyme A Biosynthesis
Organism: Pseudomonas aeruginosa PAO1
10 reactions and 11 genes.

1. 5,10-Methylenetetrahydrofolate:3-methyl-2-oxobutanoate (rxn00912), EC 2.1.2.11
   H2O + 3-Methyl-2-oxobutanoate + 5-10-Methylenetetrahydrofolate ⇌ Tetrahydrofolate + 2-Dehydropantoate  (cytosol)
   Genes: (peg.1599) or (peg.4727)

2. (R)-Pantoate:NADP+ 2-oxidoreductase (rxn01790), EC 1.1.1.169
   NADP + Pantoate ⇌ NADPH + H+ + 2-Dehydropantoate  (cytosol)
   Genes: (peg.1753) or (peg.4397) or (peg.4692)

3. L-Aspartate 1-carboxy-lyase (rxn00346), EC 4.1.1.11
   L-Aspartate + H+ → CO2 + beta-Alanine  (cytosol)
   Genes: peg.4729

4. (R)-Pantoate:beta-alanine ligase (AMP-forming) (rxn01791), EC 6.3.2.1
   ATP + beta-Alanine + Pantoate → PPi + AMP + PAN  (cytosol)
   Genes: peg.4728

5. ATP:pantothenate 4'-phosphotransferase (rxn12510), EC 2.7.1.33
   ATP + PAN ⇌ ADP + 4-phosphopantothenate  (cytosol)
   Genes: peg.4279

6. phosphopantothenate-cysteine ligase (rxn09177), EC 6.3.2.5
   CTP + L-Cysteine + 4-phosphopantothenate → PPi + CMP + (R)-4'-Phosphopantothenoyl-L-cysteine  (cytosol)
   Genes: peg.5317

7. N-[(R)-4'-Phosphopantothenoyl]-L-cysteine carboxy-lyase (rxn02341), EC 4.1.1.36
   H+ + (R)-4'-Phosphopantothenoyl-L-cysteine → CO2 + Phosphopantetheine  (cytosol)
   Genes: peg.5317

8. ATP:pantetheine-4'-phosphate adenylyltransferase (rxn02175), EC 2.7.7.3
   ATP + Phosphopantetheine ⇌ PPi + Dephospho-CoA  (cytosol)
   Genes: peg.364

9. ATP:dephospho-CoA 3'-phosphotransferase (rxn00100), EC 2.7.1.24
   ATP + Dephospho-CoA → ADP + CoA  (cytosol)
   Genes: peg.4529

10. (R)-4'-Phosphopantothenate:L-cysteine ligase (rxn12512), EC 6.3.2.5
   ATP + L-Cysteine + 4-phosphopantothenate → PPi + AMP + (R)-4'-Phosphopantothenoyl-L-cysteine  (cytosol)
   Genes: peg.5317